Folate Metabolism in an organism or community that the file does not name
Subsystem of iEZ481_PCA_Gluc (JuBiotech/Supplement_to_Heinzel_et_al._MaxEnt_2024), a genome-scale metabolic model of an organism or community that the file does not name. It holds 7 reactions and 7 genes.

reaction | equation | compartment | EC | gene rule | PMID
bioF | ala-L → kapa | cytoplasm | - | bioF | -
bioA | amet + kapa → ahcys + dann | cytoplasm | - | bioA | -
5,10-methylenetetrahydrofolate reductase (NADH) | h + nadh + mlthf → nad + 5mthf | cytoplasm | 1.5.1.20 | MTHFR2 | -
folD2 | nadp + mlthf ⇌ nadph + methf | cytoplasm | - | folD2 | -
folD1 | h2o + methf ⇌ 10fthf | cytoplasm | - | folD1 | -
Formyltetrahydrofolate deformylase | h2o + 10fthf → for + thf | cytoplasm | 3.5.1.10 | FTHFD | -
metF | h + nadph + methf ⇌ nadp + mlthf | cytoplasm | - | metF | -